adenine salvage in an organism or community that the file does not name
Subsystem of GCA_036503815.1 (dienerlab/2026_strain_course), a genome-scale metabolic model of an organism or community that the file does not name. It holds 10 reactions and 4 genes.

reaction | equation | compartment | EC | gene rule | PMID
Adenine aminohydrolase | H2O + H+ + Adenine -> NH3 + HYXN | cytosol | 3.5.4.2 | AP027764_1_40 | -
IMP:diphosphate phospho-D-ribosyltransferase | PRPP + HYXN -> PPi + H+ + IMP | cytosol | 2.4.2.8 | AP027764_1_3570 or AP027764_1_3696 | -
AMP:diphosphate phospho-D-ribosyltransferase | Adenine + PRPP -> PPi + H+ + AMP | cytosol | 2.4.2.7 | AP027764_1_3341 or AP027764_1_3570 or AP027764_1_3696 | -
GMP:diphosphate 5-phospho-alpha-D-ribosyltransferase | PRPP + Guanine -> PPi + H+ + GMP | cytosol | 2.4.2.7 | AP027764_1_3341 or AP027764_1_3570 or AP027764_1_3696 | -
XMP:pyrophosphate phosphoribosyltransferase | PRPP + XAN -> PPi + H+ + XMP | cytosol | 2.4.2.8 | AP027764_1_3570 or AP027764_1_3696 | -
1-(5'-Phosphoribosyl)-5-amino-4-imidazolecarboxamide:pyrophosphate phosphoribosyltransferase | PRPP + 5-Amino-4-imidazolecarboxyamide -> PPi + H+ + AICAR | cytosol | 2.4.2.7 | AP027764_1_3341 | -
adenine phosphoribosyltransferase | PPi + H+ + AICAR <-> PRPP + C04051 | cytosol | 2.4.2.7 | AP027764_1_3341 | -
6-thioinosine 5'-monophosphate:diphosphate phospho-D-ribosyltransferase | PRPP + Mercaptopurine <-> PPi + 6-Thioinosine 5'-monophosphate | cytosol | 2.4.2.8 | AP027764_1_3570 or AP027764_1_3696 | -
6-methylthiopurine 5'-monophosphate ribonucleotide:diphosphate phospho-D-ribosyltransferase | PRPP + 6-Methylmercaptopurine -> PPi + 6-Methylthioinosine-5'-monophosphate | cytosol | 2.4.2.8 | AP027764_1_3570 or AP027764_1_3696 | -
6-thioguanosine monophosphate:diphosphate phospho-D-ribosyltransferase | PRPP + Thioguanine <-> PPi + 6-Thioguanosine monophosphate | cytosol | 2.4.2.8 | AP027764_1_3570 or AP027764_1_3696 | -